AAA044D11_SEED_model (celawson87/reverseEcology): One carbon pool by folate
Organism: an organism or community that the file does not name
4 reactions and 2 genes.
The model file names no subsystems; reactions are grouped by the subsystem or pathway that their identifiers have in BiGG, VMH, KEGG or MetaCyc, so a group may be only a fragment of its pathway.

1. 5-methyltetrahydrofolate:NADP+ oxidoreductase (rxn00910_c0), EC 1.7.99.5
   NADP + 5-Methyltetrahydrofolate ⇌ H+ + 5-10-Methylenetetrahydrofolate + NADPH  (cytosol_0)
   Genes: AAA044D11_CDS_584

2. 5-methyltetrahydrofolate:NAD+ oxidoreductase (rxn04954_c0), EC 1.5.1.20
   5-Methyltetrahydrofolate + NAD ⇌ H+ + NADH + 5-10-Methylenetetrahydrofolate  (cytosol_0)
   Genes: AAA044D11_CDS_584

3. 5,10-methylenetetrahydrofolate:NADP+ oxidoreductase (rxn00907_c0), EC 1.5.1.5
   NADP + 5-10-Methylenetetrahydrofolate ⇌ 5-10-Methenyltetrahydrofolate + NADPH  (cytosol_0)
   Genes: AAA044D11_CDS_34 and AAA044D11_CDS_34

4. 5,10-Methenyltetrahydrofolate 5-hydrolase(decyclizing) (rxn01211_c0), EC 3.5.4.9
   H2O + 5-10-Methenyltetrahydrofolate ⇌ 10-Formyltetrahydrofolate + H+  (cytosol_0)
   Genes: AAA044D11_CDS_34 and AAA044D11_CDS_34